# Cardiolipin Biosynthesis CL(8:0/8:0/a-21:0/24:0) (SMP0288701)

Organism: Homo sapiens
Category: Metabolite Pathway / Metabolic

## Description
Cardiolipin (CL) is an important component of the inner mitochondrial membrane where it constitutes about 20% of the total lipid composition. It is essential for the optimal function of numerous enzymes that are involved in mitochondrial energy metabolism (Wikipedia). Cardiolipin biosynthesis occurs mainly in the mitochondria, but there also exists an alternative synthesis route for CDP-diacylglycerol that takes place in the endoplasmic reticulum. This second route may supplement this pathway. All membrane-localized enzymes are coloured dark green in the image. First, dihydroxyacetone phosphate (or glycerone phosphate) from glycolysis is used by the cytosolic enzyme glycerol-3-phosphate dehydrogenase [NAD(+)] to synthesize sn-glycerol 3-phosphate. Second, the mitochondrial outer membrane enzyme glycerol-3-phosphate acyltransferase esterifies an acyl-group to the sn-1 position of sn-glycerol 3-phosphate to form 1-acyl-sn-glycerol 3-phosphate (lysophosphatidic acid or LPA). Third, the enzyme 1-acyl-sn-glycerol-3-phosphate acyltransferase converts LPA into phosphatidic acid (PA or 1,2-diacyl-sn-glycerol 3-phosphate) by esterifying an acyl-group to the sn-2 position of the glycerol backbone. PA is then transferred to the inner mitochondrial membrane to continue cardiolipin synthesis. Fourth, magnesium-dependent phosphatidate cytidylyltransferase catalyzes the conversion of PA into CDP-diacylglycerol. Fifth, CDP-diacylglycerol--glycerol-3-phosphate 3-phosphatidyltransferase synthesizes phosphatidylglycerophosphate (PGP). Sixth, phosphatidylglycerophosphatase and protein-tyrosine phosphatase dephosphorylates PGP to form phosphatidylglycerol (PG). Last, cardiolipin synthase catalyzes the synthesis of cardiolipin by transferring a phosphatidyl group from a second CDP-diacylglycerol to PG. It requires a divalent metal cation cofactor.

## References
PMID 16678169, PMID 21173190, PMID 22409430, PMID 16460752, PMID 24549054, PMID 7772607, PMID 14702039, PMID 17974005